pyrimidine ribonucleosides degradation in Nostoc punctiforme
Subsystem of Nostoc-punctiforme (paromita98/RECONSTRUCTION-OF-GENOME-SCALE-METABOLIC-MODEL), a genome-scale metabolic model of Nostoc punctiforme. It holds 3 reactions.

1. Cytidine aminohydrolase (rxn01368_c0), EC 3.5.4.5, 3.5.4.14
   H2O + H+ + Cytidine -> NH3 + Uridine  (cytosol)

2. Deoxycytidine aminohydrolase (rxn01800_c0), EC 3.5.4.5, 3.5.4.14
   H2O + H+ + Deoxycytidine -> NH3 + Deoxyuridine  (cytosol)

3. 5'-deoxy-5-fluorocytidine aminohydrolase (rxn11749_c0), EC 3.5.4.5, 3.5.4.14
   H2O + H+ + 5'-Deoxy-5-fluorocytidine -> NH3 + Doxifluridine  (cytosol)